Transport, Vacuolar in Klebsiella aerogenes KCTC 2190
Subsystem of KBase model GCF_000215745.1, a genome-scale metabolic model of Klebsiella aerogenes KCTC 2190. It holds 3 reactions and 3 genes.
The model file names no subsystems; reactions are grouped by the subsystem or pathway that their identifiers have in BiGG, VMH, KEGG or MetaCyc, so a group may be only a fragment of its pathway.

reaction | equation | compartment | EC | gene rule | PMID
H2Ot5 | H2O [cytosol] → H2O [extracellular space] | several | - | - | -
GLUt2 | L-Glutamate [extracellular space] + H+ [extracellular space] ⇌ L-Glutamate [cytosol] + H+ [cytosol] | several | - | EAE_08635 | -
L-lysine transport out via proton antiport reversible | L-Lysine [cytosol] + H+ [extracellular space] ⇌ L-Lysine [extracellular space] + H+ [cytosol] | several | - | EAE_11860 and EAE_02385 | -